One subsystem of Path2Models BMID000000140236, a genome-scale metabolic model of Azospira oryzae (strain ATCC BAA-33 / DSM 13638 / PS): 2 reactions and 3 genes.
The model assigns no subsystems; reactions are grouped by the KEGG pathway of their KEGG reaction, so a group may be only a fragment of its pathway. Arrows are two-way because the pipeline did not curate directions.

- 2-oxoglutarate + L-tyrosine zwitterion ⇌ 3-(4-hydroxyphenyl)pyruvate + L-glutamate in the intracellular. L-tyrosine:2-oxoglutarate aminotransferase (EC 2.6.1.1, 2.6.1.5, 2.6.1.57, 2.6.1.9), encoded by Dsui_1414 or Dsui_1904 or Dsui_2433. KEGG R00734.
- H(+) + H2O + dioxygen + L-tyrosine zwitterion ⇌ H(+) + NH4(+) + 3-(4-hydroxyphenyl)pyruvate + hydrogen peroxide in the intracellular. L-Tyrosine:oxygen oxidoreductase (deaminating) (EC 1.4.3.2), encoded by Dsui_1414 or Dsui_1904 or Dsui_2433. KEGG R00729.

Subsystem: Isoquinoline alkaloid biosynthesis